One subsystem of The Consensus Genome-Scale Metabolic Model of Yeast (hongzhonglu/digital_cell_course), a genome-scale metabolic model of Saccharomyces cerevisiae S288C: 9 reactions and 21 genes.

1. 1,3-beta-glucan synthase, EC 2.4.1.34
   UDP-D-glucose [cytoplasm] -> (1->3)-beta-D-glucan [cell envelope] + H+ [cytoplasm] + UDP [cytoplasm]
   Genes: (RHO1 and FKS1) or (RHO1 and GSC2) or (RHO1 and FKS3)
   Evidence: PMID 7649185
   KEGG R03118; MetaNetX MNXR143499
   Note: MetaNetX ID curated (PR #220)

2. 1,6-beta-glucan synthase
   UDP-D-glucose [cytoplasm] -> (1->6)-beta-D-glucan [cell envelope] + H+ [cytoplasm] + UDP [cytoplasm]
   Genes: SKN1 or KRE6
   Evidence: PMID 8321211

3. alpha,alpha-trehalose-phosphate synthase (UDP-forming), EC 2.4.1.15, 3.1.3.12
   D-glucose 6-phosphate + UDP-D-glucose -> alpha,alpha-trehalose 6-phosphate + H+ + UDP  (cytoplasm)
   Genes: (TPS1 and TPS2 and TSL1) or (TPS1 and TPS2 and TPS3)
   Evidence: PMID 21623372
   KEGG R00836; MetaNetX MNXR143415
   Note: MetaNetX ID curated (PR #220)

4. trehalose-phosphatase, EC 2.4.1.15, 3.1.3.12
   alpha,alpha-trehalose 6-phosphate + H2O -> phosphate + trehalose  (cytoplasm)
   Genes: (TPS1 and TPS2 and TSL1) or (TPS1 and TPS2 and TPS3)
   Evidence: PMID 21623372
   KEGG R02778; MetaNetX MNXR104926

5. alpha,alpha-trehalase, EC 3.2.1.28
   H2O + trehalose -> 2 D-glucose  (cytoplasm)
   Genes: NTH1
   Evidence: PMID 8764988
   KEGG R00010; MetaNetX MNXR95163

6. exo-1,3-beta-glucan glucohydrase, EC 3.2.1.58, 3.2.1.6
   (1->3)-beta-D-glucan + H2O -> D-glucose  (extracellular)
   Genes: EXG2 or BGL2 or EXG1 or DSE4 or SPR1
   Evidence: PMID 8458852
   KEGG R00308; MetaNetX MNXR106465

7. glycogen (starch) synthase, EC 2.4.1.11, 2.4.1.186
   UDP-D-glucose -> glycogen + H+ + UDP  (cytoplasm)
   Genes: (GSY1 and GLG2) or (GSY1 and GLG1) or (GLG2 and GSY2) or (GLG1 and GSY2)
   Evidence: PMID 8900126
   MetaNetX MNXR143136
   Note: MetaNetX ID curated (PR #220) | model.S(610,399) curated (PR #222)

8. glucan 1,4-alpha-glucosidase, EC 2.4.1.25, 3.2.1.33
   glycogen + H2O -> D-glucose  (cytoplasm)
   Genes: GDB1
   Evidence: PMID 11094287
   MetaNetX MNXR100180

9. alpha-glucosidase, EC 3.2.1.20
   H2O + 6-O-alpha-D-glucopyranosyl-D-fructofuranose -> D-fructose + D-glucose  (cytoplasm)
   MetaNetX MNXR130717
   Note: added after the Biolog update (PR #149); sabiork:11700;6-O-alpha-D-glucopyranosyl-D-fructofuranose_C Source

Subsystem: Starch and sucrose metabolism